AGORA2 Helicobacter pylori BCS100H1: Heme synthesis
Organism: Helicobacter pylori BCS100H1
8 reactions and 8 genes.
Reactions are grouped by the subsystem they have in other AGORA2 strains.

1. Ferrochelatase, Cytosol
   Fe2+ + Protoporphyrin → 2 H+ + Protoheme  (cytoplasm)
   Genes: HPBCS100H1_RS00865

2. glutamate-1-semialdehyde aminotransferase, EC 5.4.3.8
   L-Glutamate 1-semialdehyde ⇌ 5-Amino-4-oxopentanoate  (cytoplasm)
   Genes: HPBCS100H1_RS01935

3. Porphobilinogen Synthase, EC 4.2.1.24
   2 5-Amino-4-oxopentanoate → 2 H2O + H+ + Porphobilinogen  (cytoplasm)
   Genes: HPBCS100H1_RS01210

4. Hydroxymethylbilane Synthase, EC 2.5.1.61, 4.3.1.8
   H2O + 4 Porphobilinogen → Hydroxymethylbilane + 4 Ammonium  (cytoplasm)
   Genes: HPBCS100H1_RS01590

5. Uroporphyrinogen-Iii Synthase, EC 4.2.1.75
   Hydroxymethylbilane → H2O + Uroporphyrinogen III  (cytoplasm)
   Genes: WP_001207025.1 or HPBCS100H1_RS07230

6. Uroporphyrinogen Decarboxylase (Uroporphyrinogen Iii), EC 4.1.1.37
   4 H+ + Uroporphyrinogen III → 4 CO2 + Coproporphyrinogen III  (cytoplasm)
   Genes: HPBCS100H1_RS04575

7. Coproporphyrinogen Oxidase (O2 Required), EC 1.3.3.3
   Coproporphyrinogen III + 2 H+ + O2 → 2 CO2 + 2 H2O + Protoporphyrinogen IX  (cytoplasm)
   Genes: HPBCS100H1_RS07240

8. uroporphyrinogen decarboxylase (uroporphyrinogen I), EC 4.1.1.37
   UroporphyrinogenI + 4 H+ → 4 CO2 + Coproporphyrinogen I  (cytoplasm)
   Genes: HPBCS100H1_RS04575